One subsystem of ModelinRefCondition_sqdg183_9_12_15_c (bgoli/cbmpy-dev), a genome-scale metabolic model of an organism or community that the file does not name: 19 reactions.
The model file names no subsystems; reactions are grouped by the subsystem or pathway that their identifiers have in BiGG, VMH, KEGG or MetaCyc, so a group may be only a fragment of its pathway.

1. tyrosine transaminase, EC 2.6.1.1, 2.6.1.5, 2.6.1.57
   2-Oxoglutarate + L-Tyrosine <=> 3-(4-Hydroxyphenyl)pyruvate + L-Glutamate  (cytosol)

2. phenylalanine transaminase, EC 2.6.1.1, 2.6.1.5, 2.6.1.57
   2-Oxoglutarate + L-Phenylalanine <=> L-Glutamate + Phenylpyruvate  (cytosol)

3. shikimate kinase, EC 2.7.1.71
   ATP + Shikimate => ADP + H+ + Shikimate 5-phosphate  (cytosol)

4. chorismate synthase, EC 4.2.3.5
   5-O-(1-Carboxyvinyl)-3-phosphoshikimate => Phosphate + chorismate  (cytosol)

5. anthranilate synthase, EC 4.1.3.27
   L-Glutamine + chorismate => H+ + L-Glutamate + Pyruvate + Anthranilate  (cytosol)

6. anthranilate phosphoribosyltransferase, EC 2.4.2.18
   5-Phospho-alpha-D-ribose 1-diphosphate + Anthranilate => Diphosphate + N-(5-Phospho-D-ribosyl)anthranilate  (cytosol)

7. phosphoribosylanthranilate isomerase (irreversible), EC 5.3.1.24
   N-(5-Phospho-D-ribosyl)anthranilate => 1-(2-Carboxyphenylamino)-1-deoxy-D-ribulose 5-phosphate  (cytosol)

8. indole-3-glycerol-phosphate synthase, EC 4.1.1.48
   H+ + 1-(2-Carboxyphenylamino)-1-deoxy-D-ribulose 5-phosphate => CO2 + H2O + C'-(3-Indolyl)-glycerol 3-phosphate  (cytosol)

9. Tryptophan synthase (indoleglycerol phosphate), EC 4.1.2.8, 4.2.1.20
   C'-(3-Indolyl)-glycerol 3-phosphate => Glyceraldehyde 3-phosphate + Indole  (cytosol)

10. Tryptophan synthase (indole), EC 4.2.1.122, 4.2.1.20
   Indole + L-Serine <=> L-Tryptophan + H2O  (cytosol)

11. tryptophan synthase (indoleglycerol phosphate), EC 4.2.1.20
   L-Serine + C'-(3-Indolyl)-glycerol 3-phosphate => H2O + Glyceraldehyde 3-phosphate + L-Tryptophan  (cytosol)

12. chorismate mutase, EC 5.4.99.5
   chorismate => Prephenate  (cytosol)

13. prephenate dehydratase, EC 4.2.1.51, 4.2.1.91
   H+ + Prephenate => CO2 + H2O + Phenylpyruvate  (cytosol)

14. prephenate dehydrogenase, EC 1.3.1.12
   NAD+ + Prephenate => NADH + 3-(4-Hydroxyphenyl)pyruvate + CO2  (cytosol)

15. amidase, EC 3.5.1.4
   H2O + Indole-3-acetamide => Ammonium + Indole-3-acetate  (cytosol)

16. amidase, EC 3.5.1.11, 3.5.1.4
   H2O + 2-Phenylacetamide => Ammonium + Phenylacetic acid  (cytosol)

17. 3-deoxy-D-arabino-heptulosonate 7-phosphate synthetase, EC 2.5.1.54
   H2O + D-Erythrose 4-phosphate + Phosphoenolpyruvate => Phosphate + 2-Dehydro-3-deoxy-D-arabino-heptonate 7-phosphate  (cytosol)

18. 3-dehydroquinate synthase, EC 4.2.3.4
   2-Dehydro-3-deoxy-D-arabino-heptonate 7-phosphate => Phosphate + 3-Dehydroquinate  (cytosol)

19. 3-dehydroquinate dehydratase, irreversible, EC 4.2.1.10
   3-Dehydroquinate => H2O + 3-Dehydroshikimate  (cytosol)

Subsystem: Tyrosine, Tryptophan, and Phenylalanine Metabolism